Blood group biosynthesis in Homo sapiens
Subsystem of ecModel_batch (SysBioChalmers/EnzymeConstrained_humanModels), a genome-scale metabolic model of Homo sapiens. It holds 12 reactions and 8 genes.

1. (No1) (HMR_8275No1)
   LacCer pool [Golgi apparatus] + UDP-N-acetylglucosamine [Golgi apparatus] + 0.00029869 prot_Q9BYG0 [extracellular] => H+ [Golgi apparatus] + lc3Cer [Golgi apparatus] + UDP [Golgi apparatus]
   Genes: B3GNT5

2. (No1) (HMR_8276No1)
   lc3Cer [Golgi apparatus] + UDP-galactose [Golgi apparatus] + 5.4616e-08 prot_Q9Y2C3 [extracellular] => H+ [Golgi apparatus] + lc4Cer [Golgi apparatus] + UDP [Golgi apparatus]
   Genes: B3GALT5

3. (arm) (arm_HMR_8318)
   CMP-N-acetylneuraminate + lc4Cer => pmet_HMR_8318  (Golgi apparatus)
   Genes: ST3GAL4 or ST3GAL3

4. (No1) (HMR_8318No1)
   0.00047081 prot_Q11206 [extracellular] + pmet_HMR_8318 [Golgi apparatus] => acngalacglcgalgluside heparan sulfate [Golgi apparatus] + CMP [Golgi apparatus]
   Genes: ST3GAL4

5. (No2) (HMR_8318No2)
   8.6806e-06 prot_Q11203 [extracellular] + pmet_HMR_8318 [Golgi apparatus] => acngalacglcgalgluside heparan sulfate [Golgi apparatus] + CMP [Golgi apparatus]
   Genes: ST3GAL3

6. (No1) (HMR_8277No1)
   lc3Cer [Golgi apparatus] + UDP-galactose [Golgi apparatus] + 0.0015694 prot_Q9Y2A9 [extracellular] => H+ [Golgi apparatus] + lactoneotetraosylceramide [Golgi apparatus] + UDP [Golgi apparatus]
   Genes: B3GNT3

7. (No1) (HMR_8278No1)
   lactoneotetraosylceramide [Golgi apparatus] + UDP-N-acetylglucosamine [Golgi apparatus] + 0.0015694 prot_Q9NY97 [extracellular] => H+ [Golgi apparatus] + nLc5Cer [Golgi apparatus] + UDP [Golgi apparatus]
   Genes: B3GNT2

8. UDP-GlcNac:Betagal Beta-1, 3-N-Acetylglucosaminyltransferase 3, Golgi Apparatus (No1) (B3GNT312gNo1)
   nLc5Cer [Golgi apparatus] + UDP-galactose [Golgi apparatus] + 0.0015694 prot_Q9Y2A9 [extracellular] => H+ [Golgi apparatus] + nLc6Cer [Golgi apparatus] + UDP [Golgi apparatus]
   Genes: B3GNT3

9. (No1) (HMR_8305No1)
   nLc6Cer [Golgi apparatus] + UDP-N-acetylglucosamine [Golgi apparatus] + 0.0015694 prot_Q9NY97 [extracellular] => H+ [Golgi apparatus] + nLc7Cer [Golgi apparatus] + UDP [Golgi apparatus]
   Genes: B3GNT2

10. (No1) (HMR_8316No1)
   nLc6Cer [Golgi apparatus] + UDP-N-acetylglucosamine [Golgi apparatus] + 0.003781 prot_Q8N0V5 [extracellular] => G00077 [Golgi apparatus] + H+ [Golgi apparatus] + UDP [Golgi apparatus]
   Genes: GCNT2

11. (No1) (HMR_8337No1)
   CMP-N-acetylneuraminate [Golgi apparatus] + nLc6Cer [Golgi apparatus] + 0.00047081 prot_Q9Y274 [extracellular] => CMP [Golgi apparatus] + H+ [Golgi apparatus] + VI3NeuAc-nLc6Cer [Golgi apparatus]
   Genes: ST3GAL6

12. (No1) (HMR_8325No1)
   CMP-N-acetylneuraminate [Golgi apparatus] + lactoneotetraosylceramide [Golgi apparatus] + 0.00047081 prot_Q9Y274 [extracellular] => CMP [Golgi apparatus] + H+ [Golgi apparatus] + sialyl-3-paragloboside [Golgi apparatus]
   Genes: ST3GAL6

Genes: B3GNT5, B3GALT5, B3GNT3, B3GNT2, GCNT2, ST3GAL4, ST3GAL3, ST3GAL6